One subsystem of Acidaminococcus intestini RyC MR95 (petemeng/metagenomics-best-practices), a genome-scale metabolic model of Acidaminococcus intestini: 6 reactions and 6 genes.
The model file names no subsystems; reactions are grouped by the subsystem or pathway that their identifiers have in BiGG, VMH, KEGG or MetaCyc, so a group may be only a fragment of its pathway.

reaction | equation | compartment | EC | gene rule | PMID
aconitase (half-reaction A, Citrate hydro-lyase) | Citrate <-> cis-Aconitate + Water | cytosol | 4.2.1.3 | 568816.8.peg.587 | -
aconitase (half-reaction B, Isocitrate hydro-lyase) | cis-Aconitate + Water <-> Isocitrate | cytosol | 4.2.1.3 | 568816.8.peg.587 | -
Isocitrate Dehydrogenase (NADP) | Isocitrate + Nicotinamide adenine dinucleotide phosphate -> 2-Oxoglutarate + Carbon dioxide + Nicotinamide adenine dinucleotide phosphate - reduced | cytosol | 1.1.1.42 | 568816.4.2019_7.peg | -
Citrate Lyase | Citrate -> Acetate + Oxaloacetate | cytosol | 4.1.3.6 | 568816.8.peg.562 or 568816.8.peg.564 or 568816.8.peg.561 | -
succinate dehydrogenase | Flavin adenine dinucleotide oxidized + Succinate <-> Flavin adenine dinucleotide reduced + Fumarate | cytosol | 1.3.5.2 | - | -
Fumarase | Fumarate + Water <-> L-malate | cytosol | 4.2.1.2 | 568816.4.2332_36.peg | -

Genes: 568816.8.peg.587, 568816.8.peg.562, 568816.8.peg.564, 568816.8.peg.561, 568816.4.2332_36.peg, 568816.4.2019_7.peg

Subsystem: Citric Acid Cycle